Gut microbiome atlas model msp_1205: Alanine, aspartate and glutamate metabolism
Organism: Comamonas kerstersii (metagenomic species pangenome msp_1205)
19 reactions.
The model file names no subsystems; reactions are grouped by the subsystem or pathway that their identifiers have in BiGG, VMH, KEGG or MetaCyc, so a group may be only a fragment of its pathway.

1. L-Glutamate:NAD+ oxidoreductase (deaminating) (rxn00182), EC 1.4.1.2, 1.4.1.3, 1.4.1.4
   NADH + NH3 + 2-Oxoglutarate + H+ => H2O + NAD + L-Glutamate  (cytosol)

2. L-Glutamate:ammonia ligase (ADP-forming) (rxn00187), EC 6.3.1.2
   ATP + NH3 + L-Glutamate => ADP + Phosphate + L-Glutamine + H+  (cytosol)

3. L-Glutamate:NADP+ oxidoreductase (transaminating) (rxn00085), EC 1.4.1.13
   NADPH + 2-Oxoglutarate + L-Glutamine + H+ => NADP + 2 L-Glutamate  (cytosol)

4. L-Alanine:2-oxoglutarate aminotransferase (rxn00191), EC 2.6.1.2
   2-Oxoglutarate + L-Alanine <=> Pyruvate + L-Glutamate  (cytosol)

5. L-Alanine:glyoxylate aminotransferase (rxn00272), EC 2.6.1.44
   L-Alanine + Glyoxalate <=> Pyruvate + Glycine  (cytosol)

6. L-Glutamate 1-carboxy-lyase (rxn00194), EC 4.1.1.15, 4.1.1.19
   L-Glutamate + H+ => CO2 + GABA  (cytosol)

7. 4-Aminobutanoate:2-oxoglutarate aminotransferase (rxn01204), EC 2.6.1.19
   2-Oxoglutarate + GABA <=> L-Glutamate + 4-Oxobutanoate  (cytosol)

8. L-1-Pyrroline-5-carboxylate:NAD+ oxidoreductase (rxn00503), EC 1.5.1.12
   NADH + L-Glutamate + H+ => 2 H2O + NAD + 1-Pyrroline-5-carboxylate  (cytosol)

9. L-1-Pyrroline-5-carboxylate:NAD+ oxidoreductase (rxn00504), EC 1.5.1.12
   NADPH + L-Glutamate + H+ => 2 H2O + NADP + 1-Pyrroline-5-carboxylate  (cytosol)

10. Succinate-semialdehyde:NAD+ oxidoreductase (rxn00508), EC 1.2.1.16, 1.2.1.24
   H2O + NAD + 4-Oxobutanoate => NADH + Succinate + 2 H+  (cytosol)

11. Succinate-semialdehyde:NADP+ oxidoreductase (rxn00509), EC 1.2.1.16
   H2O + NADP + 4-Oxobutanoate => NADPH + Succinate + 2 H+  (cytosol)

12. L-Glutamine amidohydrolase (rxn00189), EC 3.5.1.2, 3.5.1.38, 6.3.5.5
   H2O + L-Glutamine => NH3 + L-Glutamate  (cytosol)

13. L-Glutamine:D-fructose-6-phosphate aminotransferase (hexose (rxn00555), EC 2.6.1.16
   L-Glutamine + D-fructose-6-phosphate => L-Glutamate + D-Glucosamine phosphate  (cytosol)

14. L-Glutamate:NADP+ oxidoreductase (deaminating) (rxn00184), EC 1.4.1.3, 1.4.1.4
   NADPH + NH3 + 2-Oxoglutarate + H+ => H2O + NADP + L-Glutamate  (cytosol)

15. L-Asparagine amidohydrolase (rxn00342), EC 3.5.1.1, 3.5.1.38
   H2O + L-Asparagine => NH3 + L-Aspartate  (cytosol)

16. L-Aspartate ammonia-lyase (rxn00347), EC 3.5.1.38, 4.3.1.1
   L-Aspartate => NH3 + Fumarate  (cytosol)

17. L-Aspartate racemase (rxn00348), EC 5.1.1.13
   L-Aspartate <=> D-Aspartate  (cytosol)

18. L-Citrulline:L-aspartate ligase (AMP-forming) (rxn01434), EC 6.3.4.5
   ATP + L-Aspartate + Citrulline <=> PPi + AMP + L-Argininosuccinate  (cytosol)

19. N-(L-Argininosuccinate) arginie-lyase (rxn00802), EC 4.3.2.1
   L-Argininosuccinate => L-Arginine + Fumarate  (cytosol)